# Cardiolipin Biosynthesis CL(10:0/14:0/20:1(13Z)/26:1(9Z)) (SMP0003427, PW004225)

Organism: Saccharomyces cerevisiae
Category: Metabolite Pathway / Metabolic

## Description
The biosynthesis of cardiolipin (CL) begins in the endoplasmic reticulum. Glycerone phosphate interacts with an NADPH resulting in the release of NADP and glycerol 3-phosphate. Glycerol 3-phosphate reacts with glycerol-3-phosphate O-acyltransferase resulting in the release of 1-acyl-sn-glycerol 3-phosphate (lysophosphatidic acid or LysoPA). The resulting compound reacts with an acyl-CoA via lysophosphatidate acyltransferase, resulting in the release of a phosphatidic acid (PA or 1,2-diacyl-sn-glycerol 3-phosphate). Phosphatidic acid is transported to the mitochondrial outer membrane. Once in, it gets transported into the mitochondrial inner membrane. The phosphatidic acid reacts with cytidine triphosphate through a phosphatidate cytidyltransferase resulting in the release of a CDP-diacylglycerol (CDP-DG). The resulting compound reacts with a glycerol 3-phosphate through a CDP-diacylglycerol-glycerol-3-phosphate 3-phosphatidyltransferase resulting in the release of cytidine monophosphate and phosphatidylglycerophosphate (PGP). PGP reacts with phosphatidylglycerophosphatase GEP4 resulting in the release of phosphatidylglycerol (PG). PG reacts with a CDP-DG through a cardiolipin synthase resulting in the release of CL and cytidine monophosphate. Cardiolipin remodelling begins with the removal of an acyl chain to form 1-monolysocardiolipin (1-MLCL) via the lipase Cld1p. This is followed by the enzyme Taz1p transferring an acyl chain from a phospholipid (e.g. phosphatidylcholine) to reform cardiolipin.

## Steps
1. Hydrogen Ion + Glycerone phosphate + NADPH => NADP + Glycerol 3-phosphate
2. (2E)-Hexadecenoyl-CoA + Glycerol 3-phosphate => Coenzyme A + 1-palmitoylglycerol 3-phosphate; enzyme: Glycerol-3-phosphate O-acyltransferase (GPT2, SCT1)
3. Palmityl-CoA + 1-palmitoylglycerol 3-phosphate => Coenzyme A + PA(10:0/14:0); enzyme: oleoyl-CoA: lysophosphatidate acyltransferase (LOA1, ALE1, TGL4, SLC1, TGL5)
4. Transport: PA(10:0/14:0) [Mitochondrial Outer Membrane] => PA(10:0/14:0) [Inner Membrane]; transporter: Ups1/Mdm35p heterodimer (UPS1, MDM35)
5. Transport: PA(10:0/14:0) [Endoplasmic Reticulum] => PA(10:0/14:0) [Mitochondrial Outer Membrane]; transporter: ERMES COMPLEX (MMM1, MDM12, MDM10, MDM34)
6. PA(10:0/14:0) + Cytidine triphosphate + Hydrogen Ion => CDP-DG(10:0/14:0) + Pyrophosphate; enzyme: Phosphatidate cytidylyltransferase (CDS1, TAM41); EC 2.7.7.41
7. CDP-DG(10:0/14:0) + Glycerol 3-phosphate => Cytidine monophosphate + PGP(16:0/16:0) + Hydrogen Ion; enzyme: CDP-diacylglycerol--glycerol-3-phosphate 3-phosphatidyltransferase (PGS1); EC 2.7.8.5
8. Water + PGP(16:0/16:0) => PG(16:0/16:0) + Phosphate; enzyme: Phosphatidylglycerophosphatase GEP4, mitochondrial (GEP4); EC 3.1.3.27
9. PG(16:0/16:0) + CDP-DG(20:1(13Z)/26:1(9Z)) => Cytidine monophosphate + Hydrogen Ion + CL(10:0/14:0/20:1(13Z)/26:1(9Z)); enzyme: Cardiolipin synthase (CMP-forming) (CRD1); EC 2.7.8.41
10. CL(10:0/14:0/20:1(13Z)/26:1(9Z)) => CL(10:0/14:0/20:1(13Z)/26:1(9Z)) (the change is not specified)
11. CL(10:0/14:0/20:1(13Z)/26:1(9Z)) => 1-MLCL(0:0/10:0/14:0/20:1(13Z)); enzyme: lipase Cldp1 (CENPK1137D_3078)
12. 1-MLCL(0:0/10:0/14:0/20:1(13Z)) => 2-MLCL(16:0/16:0/16:0/0:0)
13. 2-MLCL(16:0/16:0/16:0/0:0) => 2-MLCL(16:0/16:0/16:0/0:0) (the change is not specified)
14. 2-MLCL(16:0/16:0/16:0/0:0) => CL(10:0/14:0/20:1(13Z)/26:1(9Z)); enzyme: transacylase Taz1p (CENPK1137D_1833)

## Proteins
Glycerol-3-phosphate O-acyltransferase 2 (GPT2, P36148); Glycerol-3-phosphate O-acyltransferase 1 (SCT1, P32784); acyl-CoA:lyso-phospholipid acyltransferase (ALE1, Q08548); Probable 1-acyl-sn-glycerol-3-phosphate acyltransferase (SLC1, P33333); Lipase 4 (TGL4, P36165); Lysophosphatidic acid:oleoyl-CoA acyltransferase 1 (LOA1, Q06508); Lipase 5 (TGL5, Q12043); CDP-diacylglycerol--glycerol-3-phosphate 3-phosphatidyltransferase (PGS1, P25578); Phosphatidate cytidylyltransferase, mitochondrial (TAM41, P53230); Phosphatidylglycerophosphatase GEP4, mitochondrial (GEP4, P38812); Protein UPS1, mitochondrial (UPS1, Q05776); Mitochondrial distribution and morphology protein 34 (MDM34, P53083); Phosphatidate cytidylyltransferase (CDS1, P38221); Mitochondrial distribution and morphology protein 35 (MDM35, O60200); Maintenance of mitochondrial morphology protein 1 (MMM1, P41800); Mitochondrial distribution and morphology protein 10 (MDM10, P18409); Mitochondrial distribution and morphology protein 12 (MDM12, Q92328); Cardiolipin synthase (CMP-forming) (CRD1, Q07560); lipase Cldp1 (CENPK1137D_3078, N1P9W4); transacylase Taz1p (CENPK1137D_1833, N1NWI7)

## Metabolites
(2E)-Hexadecenoyl-CoA; 1-MLCL(0:0/10:0/14:0/20:1(13Z)); 1-palmitoylglycerol 3-phosphate; 2-MLCL(16:0/16:0/16:0/0:0); CDP-DG(10:0/14:0); CDP-DG(20:1(13Z)/26:1(9Z)); CL(10:0/14:0/20:1(13Z)/26:1(9Z)); Coenzyme A; Cytidine monophosphate; Cytidine triphosphate; Glycerol 3-phosphate; Glycerone phosphate; Hydrogen Ion; NADP; NADPH; PA(10:0/14:0); PG(16:0/16:0); PGP(16:0/16:0); Palmityl-CoA; Phosphate; Pyrophosphate; Water

## References
PMID 8196651, PMID 7961476, PMID 15210723, PMID 7476212, PMID 8789261, PMID 9169874, PMID 11544256, PMID 8196765, PMID 24374639, PMID 7608137, PMID 1332308, PMID 8972579, PMID 8203164